chitin degradation II (Vibrio) in Phaeodactylum tricornutum
Subsystem of 16bestgem Phaeodactylum tricornutum, a genome-scale metabolic model of Phaeodactylum tricornutum. It holds 3 reactions and 6 genes.

- chitin + H2O => 2 a chitodextrin in the cytosol. chitinase glycoside hydrolase family 1, encoded by (PHATRDRAFT_9724) or (PHATRDRAFT_43682) or (PHATRDRAFT_43209) or (PHATRDRAFT_50155) or (PHATRDRAFT_44884).
- N,N',N''-triacetylchitotriose + H2O => N,N'-diacetylchitobiose + N-Acetyl-D-glucosamine in the cytosol. chitotriose β-N-acetylglucosaminidase, encoded by PHATRDRAFT_49563.
- N,N'-diacetylchitobiose + H2O => 2 N-Acetyl-D-glucosamine in the cytosol. N,N'-diacetylchitobiose β-N-acetylglucosaminidase, encoded by PHATRDRAFT_49563.

Genes: PHATRDRAFT_9724, PHATRDRAFT_43682, PHATRDRAFT_43209, PHATRDRAFT_50155, PHATRDRAFT_44884, PHATRDRAFT_49563